# Cardiolipin Biosynthesis CL(12:0/23:0/23:0/23:0) (SMP0618443)

Organism: Rattus norvegicus
Category: Metabolite Pathway / Metabolic
Propagated by homology from SMP0191626

## Summary
Cardiolipin (CL) is an important component of the inner mitochondrial membrane where it constitutes about 20% of the total lipid composition. It is essential for the optimal function of numerous enzymes that are involved in mitochondrial energy metabolism (Wikipedia). Cardiolipin biosynthesis occurs mainly in the mitochondria, but there also exists an alternative synthesis route for CDP-diacylglycerol that takes place in the endoplasmic reticulum. This second route may supplement this pathway. All membrane-localized enzymes are coloured dark green in the image. First, dihydroxyacetone phosphate (or glycerone phosphate) from glycolysis is used by the cytosolic enzyme glycerol-3-phosphate dehydrogenase [NAD(+)] to synthesize sn-glycerol 3-phosphate. Second, the mitochondrial outer membrane enzyme glycerol-3-phosphate acyltransferase esterifies an acyl-group to the sn-1 position of sn-glycerol 3-phosphate to form 1-acyl-sn-glycerol 3-phosphate (lysophosphatidic acid or LPA). Third, the enzyme 1-acyl-sn-glycerol-3-phosphate acyltransferase converts LPA into phosphatidic acid (PA or 1,2-diacyl-sn-glycerol 3-phosphate) by esterifying an acyl-group to the sn-2 position of the glycerol backbone. PA is then transferred to the inner mitochondrial membrane to continue cardiolipin synthesis. Fourth, magnesium-dependent phosphatidate cytidylyltransferase catalyzes the conversion of PA into CDP-diacylglycerol. Fifth, CDP-diacylglycerol--glycerol-3-phosphate 3-phosphatidyltransferase synthesizes phosphatidylglycerophosphate (PGP). Sixth, phosphatidylglycerophosphatase and protein-tyrosine phosphatase dephosphorylates PGP to form phosphatidylglycerol (PG). Last, cardiolipin synthase catalyzes the synthesis of cardiolipin by transferring a phosphatidyl group from a second CDP-diacylglycerol to PG. It requires a divalent metal cation cofactor.

## References
PMID 15057822, PMID 22673903, PMID 15489334, PMID 15632090